Cardiolipin Biosynthesis CL(a-15:0/i-15:0/i-22:0/25:0) (PW412268)

Organism: Homo sapiens
Category: Metabolic

Summary
Cardiolipin (CL) is an important component of the inner mitochondrial membrane where it constitutes about 20% of the total lipid composition. It is essential for the optimal function of numerous enzymes that are involved in mitochondrial energy metabolism (Wikipedia). Cardiolipin biosynthesis occurs mainly in the mitochondria, but there also exists an alternative synthesis route for CDP-diacylglycerol that takes place in the endoplasmic reticulum. This second route may supplement this pathway. All membrane-localized enzymes are coloured dark green in the image. First, dihydroxyacetone phosphate (or glycerone phosphate) from glycolysis is used by the cytosolic enzyme glycerol-3-phosphate dehydrogenase [NAD(+)] to synthesize sn-glycerol 3-phosphate. Second, the mitochondrial outer membrane enzyme glycerol-3-phosphate acyltransferase esterifies an acyl-group to the sn-1 position of sn-glycerol 3-phosphate to form 1-acyl-sn-glycerol 3-phosphate (lysophosphatidic acid or LPA). Third, the enzyme 1-acyl-sn-glycerol-3-phosphate acyltransferase converts LPA into phosphatidic acid (PA or 1,2-diacyl-sn-glycerol 3-phosphate) by esterifying an acyl-group to the sn-2 position of the glycerol backbone. PA is then transferred to the inner mitochondrial membrane to continue cardiolipin synthesis. Fourth, magnesium-dependent phosphatidate cytidylyltransferase catalyzes the conversion of PA into CDP-diacylglycerol. Fifth, CDP-diacylglycerol--glycerol-3-phosphate 3-phosphatidyltransferase synthesizes phosphatidylglycerophosphate (PGP). Sixth, phosphatidylglycerophosphatase and protein-tyrosine phosphatase dephosphorylates PGP to form phosphatidylglycerol (PG). Last, cardiolipin synthase catalyzes the synthesis of cardiolipin by transferring a phosphatidyl group from a second CDP-diacylglycerol to PG. It requires a divalent metal cation cofactor.

Reactions among these elements
1. Dihydroxyacetone phosphate + NADH => Glycerol 3-phosphate + NAD; enzyme: Glycerol-3-phosphate dehydrogenase [NAD(+)], cytoplasmic (GPD1)

Proteins
Glycerol-3-phosphate dehydrogenase [NAD(+)], cytoplasmic (GPD1, P21695); 1-Acyl-sn-glycerol-3-phosphate acyltransferase epsilon (AGPAT5, Q9NUQ2); Phosphatidate cytidylyltransferase 2 (CDS2, O95674); CDP-diacylglycerol--glycerol-3-phosphate 3-phosphatidyltransferase, mitochondrial (PGS1, Q32NB8); Phosphatidylglycerophosphatase and protein-tyrosine phosphatase 1 (PTPMT1, Q8WUK0); Cardiolipin synthase (CRLS1, Q9UJA2); Glycerol-3-phosphate acyltransferase

Genes in the diagram
GPAM

Metabolites
Anteisopentadecanoyl-CoA; CDP-DG(a-15:0/i-15:0); Coenzyme A; Cytidine monophosphate; Cytidine triphosphate; Dihydroxyacetone phosphate; Glycerol 3-phosphate; Hydrogen Ion; Isopentadecanoyl-CoA; NAD; NADH; PG(16:0/16:0); Phosphate; Pyrophosphate; Water

References
PMID 16678169, PMID 21173190, PMID 22409430, PMID 16460752